AGORA2 Lactobacillus iners DSM 13335: Starch and sucrose metabolism
Organism: Lactobacillus iners DSM 13335
13 reactions and 6 genes.
Reactions are grouped by the subsystem they have in other AGORA2 strains.

1. Maltodextrin glucosidase (dextrin), EC 3.2.1.20
   Dextrin + 5 H2O => 6 D-glucose  (cytoplasm)
   Genes: g.2008.peg.1075
   MetaNetX MNXR94314

2. Maltose phosphorylase, EC 2.4.1.8
   Maltose + phosphate <=> beta D-Glucose 1-phosphate + D-glucose  (cytoplasm)
   Genes: g.2008.peg.1095 and unknown gene
   MetaNetX MNXR93724

3. alpha,alpha-Trehalose:orthophosphate beta-D-glucosyltransferase, EC 2.4.1.64
   phosphate + Trehalose <=> beta D-Glucose 1-phosphate + D-glucose  (cytoplasm)
   Genes: unknown gene and g.2008.peg.1095
   MetaNetX MNXR93767

4. 3 phospho D glyceroyl phosphate alpha D glucose 1 phosphate 6 phosphotransferase
   3-Phospho-D-glyceroyl phosphate + D-Glucose 1-phosphate <=> 3-Phospho-D-glycerate + Alpha-D-Glucose 1,6-bisphosphate  (cytoplasm)
   Genes: g.2008.peg.346
   MetaNetX MNXR33785

5. Isomaltose 6-alpha-D-glucanohydrolase, EC 3.2.1.10
   H2O + Isomaltose, Brachiose => 2 D-glucose  (cytoplasm)
   Genes: g.2008.peg.1075
   MetaNetX MNXR93734

6. maltose-6-phosphate hydrolase, EC 3.2.1.122
   H2O + Maltose 6-phosphate => D-Glucose 6-phosphate + D-glucose  (cytoplasm)
   Genes: g.2008.peg.1143
   MetaNetX MNXR93691

7. Maltodextrin glucosidase (maltoheptaose), EC 3.2.1.1
   H2O + maltoheptaose => D-glucose + Maltohexaose  (cytoplasm)
   Genes: g.2008.peg.1075
   MetaNetX MNXR94230

8. Maltodextrin glucosidase (maltohexaose), EC 3.2.1.1
   H2O + Maltohexaose => D-glucose + maltopentaose  (cytoplasm)
   Genes: g.2008.peg.1075
   MetaNetX MNXR94229

9. Maltodextrin glucosidase (maltopentaose), EC 3.2.1.1
   H2O + maltopentaose => D-glucose + Maltotetraose  (cytoplasm)
   Genes: g.2008.peg.1075
   MetaNetX MNXR93798

10. Maltodextrin glucosidase (maltotetraose), EC 3.2.1.1
   H2O + Maltotetraose => D-glucose + maltotriose  (cytoplasm)
   Genes: g.2008.peg.1075
   MetaNetX MNXR94228

11. Maltodextrin Glucosidase (Maltotriose), EC 3.2.1.20
   H2O + maltotriose => D-glucose + Maltose  (cytoplasm)
   Genes: g.2008.peg.1075
   MetaNetX MNXR101619

12. Alpha-Glucosidase, EC 3.2.1.20
   H2O + Maltose => 2 D-glucose  (cytoplasm)
   Genes: g.2008.peg.1075 or g.2008.peg.982
   KEGG R00028; MetaNetX MNXR101350

13. trehalose-6-phosphate hydrolase, EC 3.2.1.93
   H2O + alpha,alpha-Trehalose 6-phosphate => D-Glucose 6-phosphate + D-glucose  (cytoplasm)
   Genes: g.2008.peg.698
   MetaNetX MNXR93690